One subsystem of Nocardia_farcinica_IFM_10152_SEED_model (yw595/SEED), a genome-scale metabolic model of Nocardia farcinica IFM 10152: 23 reactions and 16 genes.

- H2O + Adenosine ⇌ D-Ribose + Adenine in the cytosol. Adenosine ribohydrolase (EC 3.2.2.1), encoded by peg.2512.
- H2O + Inosine ⇌ D-Ribose + HYXN in the cytosol. Inosine ribohydrolase (EC 3.2.2.1), encoded by peg.2512.
- H2O + Guanosine ⇌ D-Ribose + Guanine in the cytosol. Guanosine ribohydrolase (EC 3.2.2.1), encoded by peg.2512.
- H2O + Xanthosine ⇌ D-Ribose + XAN in the cytosol. Xanthosine ribohydrolase (EC 3.2.2.1), encoded by peg.2512.
- Phosphate + H+ + Xanthosine ⇌ XAN + Ribose 1-phosphate in the cytosol. Xanthosine:orthophosphate ribosyltransferase (EC 2.4.2.-, 2.4.2.1), encoded by peg.999.
- Phosphate + H+ + Inosine ⇌ HYXN + Ribose 1-phosphate in the cytosol. inosine:orthophosphate ribosyltransferase (EC 2.4.2.15), encoded by peg.999.
- Phosphate + H+ + Deoxyinosine ⇌ HYXN + deoxyribose-1-phosphate in the cytosol. Deoxyinosine:orthophosphate ribosyltransferase (EC 2.4.2.4), encoded by peg.999.
- PRPP + HYXN → PPi + IMP in the cytosol. IMP:pyrophosphate phosphoribosyltransferase (EC 2.4.2.8), encoded by peg.455.
- H2O + NAD + IMP ⇌ NADH + H+ + XMP in the cytosol. IMP:NAD+ oxidoreductase (EC 1.1.1.205), encoded by (peg.2477) or (peg.2531) or (peg.938 and peg.939).
- H2O + ATP + L-Glutamine + XMP → PPi + AMP + L-Glutamate + H+ + GMP in the cytosol. Xanthosine-5'-phosphate:L-glutamine amido-ligase (AMP-forming) (EC 6.3.5.2), encoded by peg.940.
- GTP + L-Aspartate + IMP → Phosphate + GDP + 2 H+ + Adenylosuccinate in the cytosol. IMP:L-aspartate ligase (GDP-forming) (EC 6.3.4.4), encoded by peg.5166.
- Adenylosuccinate ⇌ AMP + Fumarate in the cytosol. N6-(1,2-Dicarboxyethyl)AMP AMP-lyase (EC 4.3.2.2), encoded by peg.618.
- Phosphate + H+ + Adenosine ⇌ Adenine + Ribose 1-phosphate in the cytosol. Adenosine:orthophosphate ribosyltransferase (EC 2.4.2.1), encoded by peg.999.
- PRPP + Adenine → PPi + AMP in the cytosol. AMP:pyrophosphate phosphoribosyltransferase (EC 2.4.2.8), encoded by peg.3595.
- Phosphate + H+ + Guanosine ⇌ Guanine + Ribose 1-phosphate in the cytosol. guanosine:orthophosphate ribosyltransferase (EC 2.4.2.15), encoded by peg.999.
- PRPP + Guanine → PPi + GMP in the cytosol. GMP:pyrophosphate phosphoribosyltransferase (EC 2.4.2.7), encoded by peg.455.
- H2O + H+ + Deoxyadenosine → NH3 + Deoxyinosine in the cytosol. Deoxyadenosine aminohydrolase (EC 3.5.4.4), encoded by peg.991.
- ATP + AMP ⇌ 2 ADP in the cytosol. ATP:AMP phosphotransferase (EC 2.7.4.3), encoded by peg.839.
- H2O + dGTP ⇌ H+ + Deoxyguanosine + Triphosphate in the cytosol. dGTP triphosphohydrolase (EC 3.1.5.1), encoded by peg.1500.
- ATP + dAMP ⇌ ADP + dADP in the cytosol. ATP:AMP phosphotransferase (EC 2.7.4.3), encoded by peg.839.
- ATP + Adenosine ⇌ ADP + AMP in the cytosol. ATP:adenosine 5'-phosphotransferase (EC 2.7.1.74), encoded by peg.1722.
- H2O + H+ + Adenosine → NH3 + Inosine in the cytosol. Adenosine aminohydrolase (EC 3.5.4.4), encoded by peg.991.
- ATP + GDP ⇌ ADP + GTP in the cytosol. ATP:nucleoside-diphosphate phosphatransferase (EC 2.7.4.6), encoded by peg.1380.

Subsystem: Purine conversions